One subsystem of AGORA2 Pseudomonas fragi B25, a genome-scale metabolic model of Pseudomonas fragi B25, version 2.01: 13 reactions and 14 genes.
Reactions are grouped by the subsystem they have in other AGORA2 strains.

- 5-amino-1-(5-phospho-D-ribosyl)imidazole-4-carboxylate + H+ → 5-amino-1-(5-phospho-D-ribosyl)imidazole + CO2 in the cytoplasm. 5aizc decarboxylase (EC 4.1.1.21), encoded by (O5A_RS0119795 and O5A_RS0119800) or O5A_RS0119800 or O5A_RS0119795. MetaNetX MNXR81638.
- Adenosine + H2O + H+ → Inosine + Ammonium in the cytoplasm. Adenosine Deaminase (EC 3.5.4.4), encoded by O5A_RS0123160. Rhea 24411; KEGG R01560; MetaNetX MNXR95432.
- Inosine + phosphate ⇌ Hypoxanthine + alpha-D-Ribose 1-phosphate in the cytoplasm. Purine-Nucleoside Phosphorylase (Inosine) (EC 2.4.2.1, 2.4.2.15), encoded by O5A_RS0118685. Rhea 27649; KEGG R01863; MetaNetX MNXR103347.
- Deoxyinosine + phosphate ⇌ 2-Deoxy-D-ribose 1-phosphate + Hypoxanthine in the cytoplasm. Purine-Nucleoside Phosphorylase (Deoxyinosine) (EC 2.4.2.1, 2.4.2.4), encoded by O5A_RS0118685. Rhea 27753; KEGG R02748; MetaNetX MNXR103348.
- 2-deoxyadenosine + phosphate ⇌ 2-Deoxy-D-ribose 1-phosphate + Adenine in the cytoplasm. Purine-Nucleoside Phosphorylase (Deoxyadenosine) (EC 2.4.2.1), encoded by O5A_RS0118685. Rhea 27745; KEGG R02557; MetaNetX MNXR103344.
- Deoxyguanosine + phosphate ⇌ 2-Deoxy-D-ribose 1-phosphate + Guanine in the cytoplasm. Purine-Nucleoside Phosphorylase (Deoxyguanosine) (EC 2.4.2.1, 2.4.2.4), encoded by O5A_RS0118685. Rhea 27741; KEGG R01969; MetaNetX MNXR103346.
- Guanine + H2O + H+ → Ammonium + Xanthine in the cytoplasm. Guanine Deaminase (EC 3.5.4.3), encoded by O5A_RS0105970 or O5A_RS0107800. Rhea 14668; KEGG R01676; MetaNetX MNXR100464.
- 5-Phospho-alpha-D-ribose 1-diphosphate + Xanthine → Diphosphate + Xanthosine 5-phosphate in the cytoplasm. xanthine phosphoribosyltransferase (EC 2.4.2.22, 2.4.2.8), encoded by O5A_RS0113735 or O5A_RS0118425. KEGG R02142; MetaNetX MNXR105243.
- H2O + NAD+ + Xanthine → H+ + NADH + Urate in the cytoplasm. Xanthine:NAD+ Oxidoreductase (EC 1.17.1.4), encoded by O5A_RS0105985 and O5A_RS0105985 and O5A_RS0105980. MetaNetX MNXR5348.
- Guanosine + phosphate ⇌ Guanine + alpha-D-Ribose 1-phosphate in the cytoplasm. Purine-Nucleoside Phosphorylase (Guanosine) (EC 2.4.2.1, 2.4.2.15), encoded by O5A_RS0118685. Rhea 13236; KEGG R02147; MetaNetX MNXR103345.
- Adenosine + H2O → Adenine + D-ribose in the cytoplasm. adenosine hydrolase (EC 3.2.2.8), encoded by O5A_RS0111860. MetaNetX MNXR68287.
- allantoate + H2O ⇌ (-)-Ureidoglycolate + Urea in the cytoplasm. Allantoate amidinohydrolase (EC 3.5.3.4), encoded by O5A_RS0112310. MetaNetX MNXR665.
- H2O + IMP → Inosine + phosphate in the cytoplasm. 5-Nucleotidase (IMP) (EC 3.1.3.5, 3.1.3.99), encoded by O5A_RS0105225 or O5A_RS0108275. Rhea 27721; KEGG R01126; MetaNetX MNXR102030.

Subsystem: Purine catabolism